One subsystem of Path2Models BMID000000142266, a genome-scale metabolic model of Halothece sp. (strain PCC 7418): 1 reaction and 1 gene.
The model assigns no subsystems; reactions are grouped by the KEGG pathway of their KEGG reaction, so a group may be only a fragment of its pathway. Arrows are two-way because the pipeline did not curate directions.

1. delta2-isopentenyl-diphosphate:tRNA isopentenyltransferase, EC 2.5.1.75, 2.5.1.8
   Dimethylallyl diphosphate + polynucleotide ⇌ diphosphate(3-) + tRNA containing 6-isopentenyladenosine  (intracellular)
   Genes: PCC7418_3309

Subsystem: Zeatin biosynthesis